ec042 (PaulineGHG/aucomana): genome-scale metabolic model of an organism or community that the file does not name
File ec042.sbml in the GitHub repository PaulineGHG/aucomana.

The model has 2287 reactions, 2564 metabolites and 1777 genes. Metabolites by compartment: cytosol 2461, extracellular 103.

Subsystems (reactions, genes):
- Reactions with no subsystem: 843, 939
- oleate beta-oxidation: 34, 14
- palmitate biosynthesis II (type II fatty acid synthase): 29, 9
- tRNA charging: 21, 27
- streptorubin B biosynthesis: 19, 7
- mycolate biosynthesis: 18, 9
- purine nucleobases degradation II (anaerobic): 16, 34
- mixed acid fermentation: 16, 54
- heterolactic fermentation: 15, 38
- oleate biosynthesis IV (anaerobic): 14, 6
- gluconeogenesis I: 13, 26
- superpathway of pyrimidine deoxyribonucleotides de novo biosynthesis (E. coli): 13, 16
- Bifidobacterium shunt: 12, 29
- peptidoglycan recycling I: 12, 17
- glycolysis I (from glucose 6-phosphate): 12, 23
- tetradecanoate biosynthesis (mitochondria): 12, 3
- methylaspartate cycle: 12, 32
- Calvin-Benson-Bassham cycle: 11, 18
- formaldehyde assimilation III (dihydroxyacetone cycle): 11, 21
- glycolysis III (from glucose): 11, 25
- glycolysis II (from fructose 6-phosphate): 11, 22
- 8-amino-7-oxononanoate biosynthesis I: 11, 10
- TCA cycle I (prokaryotic): 10, 29
- gluconeogenesis II (Methanobacterium thermoautotrophicum): 10, 20
- tRNA processing: 10, 7
- (S)-lactate fermentation to propanoate, acetate and hydrogen: 10, 36
- reductive TCA cycle I: 10, 22
- L-histidine biosynthesis: 10, 8
- folate transformations I: 9, 12
- Rubisco shunt: 9, 16
- methylerythritol phosphate pathway II: 9, 10
- methylerythritol phosphate pathway I: 9, 10
- TCA cycle III (animals): 9, 28
- gluconeogenesis III: 9, 23
- folate transformations II: 9, 14
- TCA cycle IV (2-oxoglutarate decarboxylase): 9, 26
- L-lysine biosynthesis I: 9, 15
- pyrimidine deoxyribonucleotides de novo biosynthesis I: 9, 15
- lipid IVA biosynthesis (P. gingivalis): 9, 6
- formaldehyde assimilation II (assimilatory RuMP Cycle): 8, 15
- TCA cycle II (plants and fungi): 8, 28
- glycolysis IV (plant cytosol): 8, 17
- formaldehyde assimilation I (serine pathway): 8, 15
- octanoyl-[acyl-carrier protein] biosynthesis (mitochondria, yeast): 8, 6
- N10-formyl-tetrahydrofolate biosynthesis: 8, 13
- 3-hydroxypropanoate/4-hydroxybutanate cycle: 8, 16
- L-arginine biosynthesis II (acetyl cycle): 8, 12
- L-arginine biosynthesis III (via N-acetyl-L-citrulline): 8, 11
- TCA cycle VI (Helicobacter): 8, 17
- TCA cycle V (2-oxoglutarate synthase): 8, 26
- partial TCA cycle (obligate autotrophs): 8, 21
- reductive TCA cycle II: 8, 20
- glycogen degradation I: 8, 17
- pyrimidine deoxyribonucleotides de novo biosynthesis III: 8, 13
- UDP-N-acetylmuramoyl-pentapeptide biosynthesis I (meso-diaminopimelate containing): 8, 9
- enterobactin biosynthesis: 8, 8
- flavin biosynthesis I (bacteria and plants): 8, 6
- palmitoleate biosynthesis I (from (5Z)-dodec-5-enoate): 8, 6
- anaerobic energy metabolism (invertebrates, mitochondrial): 7, 15
- ubiquinol-8 biosynthesis (prokaryotic): 7, 8
- ethylene biosynthesis V (engineered): 7, 12
- superpathway of glucose and xylose degradation: 7, 14
- Entner-Doudoroff pathway I: 7, 12
- glycolysis V (Pyrococcus): 7, 14
- UDP-N-acetylmuramoyl-pentapeptide biosynthesis II (lysine-containing): 7, 8
- superpathway of fermentation (Chlamydomonas reinhardtii): 7, 33
- L-isoleucine biosynthesis I (from threonine): 7, 15
- TCA cycle VII (acetate-producers): 7, 20
- fatty acid beta-oxidation I: 7, 10
- (aminomethyl)phosphonate degradation: 7, 12
- C4 photosynthetic carbon assimilation cycle, PEPCK type: 7, 11
- UMP biosynthesis II: 7, 21
- pyrimidine deoxyribonucleotides de novo biosynthesis II: 7, 11
- flavin biosynthesis III (fungi): 7, 6
- pyridoxal 5'-phosphate biosynthesis I: 7, 8
- L-citrulline biosynthesis: 7, 20
- adenosine nucleotides degradation I: 7, 20
- L-ascorbate degradation II (bacterial, aerobic): 7, 7
- pyridine nucleotide cycling (plants): 7, 11
- colanic acid (Escherichia coli K12) biosynthesis: 7, 7
- tRNA-uridine 2-thiolation and selenation (bacteria): 7, 9
- lipid A-core biosynthesis (E. coli K-12): 7, 8
- C4 photosynthetic carbon assimilation cycle, NAD-ME type: 6, 14
- L-leucine biosynthesis: 6, 6
- 2-carboxy-1,4-naphthoquinol biosynthesis: 6, 6
- TCA cycle VIII (Chlamydia): 6, 27
- Entner-Doudoroff pathway III (semi-phosphorylative): 6, 11
- glycerol degradation to butanol: 6, 11
- pyridoxal 5'-phosphate salvage II (plants): 6, 4
- (5Z)-dodecenoate biosynthesis I: 6, 7
- L-glutamate degradation V (via hydroxyglutarate): 6, 11
- pyruvate fermentation to hexanol (engineered): 6, 7
- glyoxylate cycle: 6, 13
- purine ribonucleosides degradation: 6, 4
- inosine-5'-phosphate biosynthesis I: 6, 5
- L-tryptophan biosynthesis: 6, 7
- L-arginine biosynthesis IV (archaebacteria): 6, 10
- L-lysine biosynthesis III: 6, 9
- L-lysine biosynthesis II: 6, 10
- L-lysine biosynthesis VI: 6, 10
- pyrimidine deoxyribonucleotides de novo biosynthesis IV: 6, 14
- pyrimidine deoxyribonucleotides biosynthesis from CTP: 6, 14
- L-methionine biosynthesis II (plants): 6, 8
- UDP-N-acetylmuramoyl-pentapeptide biosynthesis III (meso-diaminopimelate containing): 6, 7
- thiazole component of thiamine diphosphate biosynthesis I: 6, 7
- stachyose degradation: 6, 8
- ppGpp biosynthesis: 6, 4
- starch biosynthesis: 6, 8
- tetrapyrrole biosynthesis I (from glutamate): 6, 8
- NAD de novo biosynthesis I (from aspartate): 6, 5
- lipid IVA biosynthesis: 6, 6
- NAD salvage pathway I (PNC VI cycle): 6, 5
- Ac/N-end rule pathway: 6, 1
- Arg/N-end rule pathway (eukaryotic): 6, 2
- salmochelin degradation: 6, 1
- lipid IVA biosynthesis (P. putida): 6, 6
- 4-deoxy-L-threo-hex-4-enopyranuronate degradation: 5, 6
- galactitol degradation: 5, 55
- 1,3-propanediol biosynthesis (engineered): 5, 15
- 3-phenylpropanoate and 3-(3-hydroxyphenyl)propanoate degradation to 2-hydroxypentadienoate: 5, 8
- purine nucleobases degradation I (anaerobic): 5, 18
- reductive acetyl coenzyme A pathway I (homoacetogenic bacteria): 5, 5
- pentose phosphate pathway (non-oxidative branch) II: 5, 8
- pentose phosphate pathway (non-oxidative branch): 5, 8
- 3-methylbutanol biosynthesis (engineered): 5, 5
- 2-methylcitrate cycle I: 5, 5
- L-isoleucine biosynthesis IV: 5, 11
- UDP-N-acetyl-D-glucosamine biosynthesis I: 5, 5
- chorismate biosynthesis from 3-dehydroquinate: 5, 7
- Entner-Doudoroff pathway II (non-phosphorylative): 5, 7
- 1-butanol autotrophic biosynthesis (engineered): 5, 11
- fatty acid elongation -- saturated: 5, 8
- ADP-L-glycero-beta-D-manno-heptose biosynthesis: 5, 5
- (5Z)-dodecenoate biosynthesis II: 5, 7
- ethanolamine utilization: 5, 19
- gallate degradation III (anaerobic): 5, 11
- L-isoleucine biosynthesis III: 5, 13
- L-isoleucine biosynthesis II: 5, 10
- crotonate fermentation (to acetate and cyclohexane carboxylate): 5, 7
- glutaryl-CoA degradation: 5, 7
- L-ornithine biosynthesis I: 5, 6
- L-glutamine biosynthesis III: 5, 7
- adenosine nucleotides degradation II: 5, 14
- glyphosate degradation III: 5, 6
- inosine-5'-phosphate biosynthesis II: 5, 5
- inosine-5'-phosphate biosynthesis III: 5, 5
- 5-aminoimidazole ribonucleotide biosynthesis II: 5, 5
- 5-aminoimidazole ribonucleotide biosynthesis I: 5, 5
- superpathway of 5-aminoimidazole ribonucleotide biosynthesis: 5, 5
- D-galactose degradation I (Leloir pathway): 5, 11
- D-galacturonate degradation I: 5, 8
- L-arginine degradation II (AST pathway): 5, 5
- UMP biosynthesis III: 5, 8
- UMP biosynthesis I: 5, 8
- 3-hydroxypropanoate cycle: 5, 10
- type I lipoteichoic acid biosynthesis (S. aureus): 5, 11
- adenosylcobalamin salvage from cobalamin: 5, 3
- superpathway of adenosylcobalamin salvage from cobinamide I: 5, 6
- adenosylcobinamide-GDP salvage from cobinamide I: 5, 4
- CMP-3-deoxy-D-manno-octulosonate biosynthesis: 5, 7
- UTP and CTP dephosphorylation I: 5, 8
- L-methionine biosynthesis I: 5, 8
- flavin biosynthesis II (archaea): 5, 5
- sucrose biosynthesis I (from photosynthesis): 5, 12
- folate polyglutamylation: 5, 3
- incomplete reductive TCA cycle: 5, 16
- pyruvate fermentation to propanoate I: 5, 15
- photorespiration: 5, 11
- sucrose biosynthesis II: 5, 14
- glycogen degradation II: 5, 13
- glucose and glucose-1-phosphate degradation: 5, 13
- L-Ndelta-acetylornithine biosynthesis: 5, 4
- L-threonine degradation I: 5, 10
- L-ascorbate degradation I (bacterial, anaerobic): 5, 54
- pyridoxal 5'-phosphate salvage I: 5, 3
- 4-amino-2-methyl-5-diphosphomethylpyrimidine biosynthesis II: 5, 5
- 3,8-divinyl-chlorophyllide a biosynthesis III (aerobic, light independent): 5, 11
- 3,8-divinyl-chlorophyllide a biosynthesis I (aerobic, light-dependent): 5, 11
- L-rhamnose degradation I: 5, 4
- peptidoglycan biosynthesis II (staphylococci): 5, 10
- peptidoglycan biosynthesis IV (Enterococcus faecium): 5, 10
- stearate biosynthesis II (bacteria and plants): 5, 9
- polymyxin resistance: 5, 4
- peptidoglycan recycling II: 5, 9
- lipid IVA biosynthesis (2,3-diamino-2,3-dideoxy-D-glucopyranose-containing): 5, 5
- CDP-diacylglycerol biosynthesis III: 4, 5
- CDP-diacylglycerol biosynthesis II: 4, 5
- L-ascorbate biosynthesis VI (engineered pathway): 4, 6
- phosphopantothenate biosynthesis I: 4, 5
- 2-methylcitrate cycle II: 4, 4
- ubiquinol-8 biosynthesis (eukaryotic): 4, 4
- ubiquinol-9 biosynthesis (prokaryotic): 4, 4
- tRNA splicing I: 4, 2
- GDP-mannose biosynthesis: 4, 7
- photosynthetic 3-hydroxybutanoate biosynthesis (engineered): 4, 10
- D-galactosamine and N-acetyl-D-galactosamine degradation: 4, 8
- N-acetyl-D-galactosamine degradation: 4, 8
- cob(II)yrinate a,c-diamide biosynthesis II (late cobalt incorporation): 4, 7
- formaldehyde oxidation I: 4, 4
- acetylene degradation: 4, 17
- L-lysine fermentation to acetate and butanoate: 4, 12
- L-valine biosynthesis: 4, 10
- pyruvate fermentation to butanoate: 4, 7
- pyruvate fermentation to butanol I: 4, 7
- fatty acid beta-oxidation II (peroxisome): 4, 7
- fatty acid beta-oxidation VI (peroxisome): 4, 7
- purine deoxyribonucleosides degradation I: 4, 2
- adenine and adenosine salvage III: 4, 4
- autoinducer AI-2 biosynthesis I: 4, 2
- autoinducer AI-2 biosynthesis II (Vibrio): 4, 2
- S-adenosyl-L-methionine salvage I: 4, 6
- nucleoside and nucleotide degradation (archaea): 4, 4
- adenosine deoxyribonucleotides de novo biosynthesis II: 4, 7
- anaerobic energy metabolism (invertebrates, cytosol): 4, 14
- bacterial bioluminescence: 4, 7
- L-arginine biosynthesis I (via L-ornithine): 4, 7
- urea cycle: 4, 7
- biotin-carboxyl carrier protein assembly: 4, 5
- glyoxylate assimilation: 4, 9
- L-carnitine degradation I: 4, 4
- reactive oxygen species degradation: 4, 6
- CDP-diacylglycerol biosynthesis I: 4, 5
- superpathway of adenosylcobalamin salvage from cobinamide II: 4, 6
- adenosylcobinamideGDP salvage from cobinamide II: 4, 4
- pyrimidine deoxyribonucleosides salvage: 4, 5
- biotin biosynthesis from 8-amino-7-oxononanoate I: 4, 4
- CMP-8-amino-3,8-dideoxy-D-manno-octulosonate biosynthesis: 4, 5
- D-arabinose degradation I: 4, 4
- pyrimidine deoxyribonucleotide phosphorylation: 4, 7
- D-fructuronate degradation: 4, 6
- coenzyme A biosynthesis I (prokaryotic): 4, 3
- guanosine deoxyribonucleotides de novo biosynthesis II: 4, 7
- vanchrobactin biosynthesis: 4, 5
- siroheme biosynthesis: 4, 4
- dTDP-L-rhamnose biosynthesis: 4, 6
- dTDP-N-acetylthomosamine biosynthesis: 4, 5
- thiazole component of thiamine diphosphate biosynthesis II: 4, 6
- formaldehyde oxidation VII (THF pathway): 4, 2
- sucrose degradation II (sucrose synthase): 4, 7
- fucose degradation: 4, 4
- superpathway of glyoxylate cycle and fatty acid degradation: 4, 19
- GABA shunt: 4, 6
- D-galactarate degradation I: 4, 7
- guanosine ribonucleotides de novo biosynthesis: 4, 7
- D-glucarate degradation I: 4, 8
- glycolate and glyoxylate degradation I: 4, 9
- NAD/NADP-NADH/NADPH cytosolic interconversion (yeast): 4, 4
- glycogen biosynthesis I (from ADP-D-Glucose): 4, 7
- UDP-N-acetyl-D-galactosamine biosynthesis II: 4, 10
- UDP-N-acetyl-D-glucosamine biosynthesis II: 4, 10
- L-ornithine biosynthesis II: 4, 4
- L-proline biosynthesis I: 4, 3
- glycine betaine degradation I: 4, 4
- guanosine nucleotides degradation II: 4, 16
- guanosine nucleotides degradation III: 4, 15
- 3,8-divinyl-chlorophyllide a biosynthesis II (anaerobic): 4, 8
- inosine 5'-phosphate degradation: 4, 18
- superpathway of (Kdo)2-lipid A biosynthesis: 4, 4
- C4 photosynthetic carbon assimilation cycle, NADP-ME type: 4, 6
- NAD salvage pathway V (PNC V cycle): 4, 4
- NAD salvage pathway II (PNC IV cycle): 4, 3
- thiamine salvage IV (yeast): 4, 5
- thiamine formation from pyrithiamine and oxythiamine (yeast): 4, 5
- PWY-8187: 4, 4
- glycogen biosynthesis III (from alpha-maltose 1-phosphate): 4, 6
- L-cysteine biosynthesis VII (from S-sulfo-L-cysteine): 4, 4
- heme b biosynthesis I (aerobic): 4, 8
- ethylene biosynthesis III (microbes): 4, 4
- allantoin degradation IV (anaerobic): 4, 6
- peptidoglycan biosynthesis V (beta-lactam resistance): 4, 6
- 8-oxo-(d)GTP detoxification I: 4, 1
- 8-oxo-(d)GTP detoxification II: 4, 1
- xyloglucan degradation II (exoglucanase): 4, 4
- molybdopterin biosynthesis: 4, 7
- fatty acid salvage: 4, 6
- lipoate biosynthesis and incorporation (yeast): 4, 2
- guadinomine B biosynthesis: 4, 6
- hypoglycin biosynthesis: 4, 6
- gondoate biosynthesis (anaerobic): 4, 7
- peptidoglycan maturation (meso-diaminopimelate containing): 4, 12
- lipoprotein posttranslational modification: 4, 4
- arsenate detoxification I: 4, 7
- ubiquinol-7 biosynthesis (prokaryotic): 4, 4
- ubiquinol-10 biosynthesis (prokaryotic): 4, 4
- putrescine degradation II: 4, 4
- 3,6-anhydro-alpha-L-galactopyranose degradation: 3, 5
- ketogluconate metabolism: 3, 5
- chitin degradation to ethanol: 3, 4
- glucose degradation (oxidative): 3, 3
- methanogenesis from acetate: 3, 9
- PWY1ZNC-1: 3, 5
- ascorbate recycling (cytosolic): 3, 1
- pentose phosphate pathway (partial): 3, 3
- 2-hydroxypenta-2,4-dienoate degradation: 3, 5
- dTDP-D-desosamine biosynthesis: 3, 4
- dTDP-N-acetylviosamine biosynthesis: 3, 4
- poly(glycerol phosphate) wall teichoic acid biosynthesis: 3, 3
- poly(3-O-beta-D-glucopyranosyl-N-acetylgalactosamine 1-phosphate) wall teichoic acid biosynthesis: 3, 3
- poly(ribitol phosphate) wall teichoic acid biosynthesis I (B. subtilis): 3, 3
- poly(ribitol phosphate) wall teichoic acid biosynthesis II (S. aureus): 3, 3
- citrate lyase activation: 3, 3
- L-selenocysteine biosynthesis I (bacteria): 3, 3
- 2-oxoglutarate decarboxylation to succinyl-CoA: 3, 4
- ketolysis: 3, 7
- chitin degradation II (Vibrio): 3, 2
- 4-hydroxyphenylacetate degradation: 3, 3
- drosopterin and aurodrosopterin biosynthesis: 3, 4
- pentose phosphate pathway (oxidative branch) I: 3, 3
- pyruvate fermentation to ethanol I: 3, 15
- 2'-deoxy-alpha-D-ribose 1-phosphate degradation: 3, 8
- pyruvate fermentation to ethanol III: 3, 11
- ethanol degradation IV: 3, 4
- ethanol degradation II: 3, 10
- pyruvate fermentation to acetate IV: 3, 12
- pyruvate fermentation to acetate II: 3, 10
- pyruvate fermentation to acetone: 3, 6
- pyruvate fermentation to isobutanol (engineered): 3, 9
- pyruvate fermentation to (S)-acetoin: 3, 8
- pyruvate fermentation to butanol II (engineered): 3, 6
- N-acetylneuraminate and N-acetylmannosamine degradation I: 3, 4
- purine deoxyribonucleosides degradation II: 3, 2
- adenine salvage: 3, 4
- adenine and adenosine salvage V: 3, 3
- L-cysteine biosynthesis VI (reverse transsulfuration): 3, 3
- adenosine ribonucleotides de novo biosynthesis: 3, 3
- L-arabinose degradation I: 3, 5
- dipicolinate biosynthesis: 3, 7
- L-homoserine biosynthesis: 3, 6
- beta-D-glucuronide and D-glucuronate degradation: 3, 2
- L-isoleucine biosynthesis V: 3, 3
- cardiolipin biosynthesis I: 3, 7
- L-tyrosine biosynthesis I: 3, 7
- L-phenylalanine biosynthesis I: 3, 8
- adenosylcobalamin biosynthesis from adenosylcobinamide-GDP I: 3, 5
- UTP and CTP de novo biosynthesis: 3, 4
- pyrimidine deoxyribonucleosides degradation: 3, 5
- pyrimidine ribonucleosides salvage I: 3, 3
- aerobic respiration II (cytochrome c) (yeast): 3, 27
- aerobic respiration I (cytochrome c): 3, 32
- PWY-5386-1: 3, 5
- D-galactonate degradation: 3, 3
- coenzyme A biosynthesis II (eukaryotic): 3, 3
- biotin biosynthesis from 8-amino-7-oxononanoate II: 3, 3
- 2,3-dihydroxybenzoate biosynthesis: 3, 7
- tetrahydrofolate biosynthesis: 3, 5
- dTMP de novo biosynthesis (mitochondrial): 3, 5
- factor 430 biosynthesis: 3, 4
- cob(II)yrinate a,c-diamide biosynthesis I (early cobalt insertion): 3, 4
- dTDP-L-daunosamine biosynthesis: 3, 4
- dTDP-4-O-demethyl-beta-L-noviose biosynthesis: 3, 4
- GDP-L-fucose biosynthesis I (from GDP-D-mannose): 3, 3
- formate assimilation into 5,10-methylenetetrahydrofolate: 3, 2
- bisabolene biosynthesis (engineered): 3, 3
- trans, trans-farnesyl diphosphate biosynthesis: 3, 3
- all-trans-farnesol biosynthesis: 3, 3
- sucrose degradation III (sucrose invertase): 3, 9
- sucrose degradation IV (sucrose phosphorylase): 3, 5
- mannitol cycle: 3, 2
- D-sorbitol degradation I: 3, 4
- enterobacterial common antigen biosynthesis: 3, 4
- 4-aminobutanoate degradation V: 3, 6
- D-galactose detoxification: 3, 4
- glycine biosynthesis II: 3, 7
- glycine cleavage: 3, 7
- GDP-L-colitose biosynthesis: 3, 1
- glucosylglycerol biosynthesis: 3, 6
- chitin derivatives degradation: 3, 4
- L-glutamate degradation XI (reductive Stickland reaction): 3, 5
- 6-hydroxymethyl-dihydropterin diphosphate biosynthesis I: 3, 5
- tetrahydromonapterin biosynthesis: 3, 4
- 6-hydroxymethyl-dihydropterin diphosphate biosynthesis III (Chlamydia): 3, 5
- toxoflavin biosynthesis: 3, 3
- heme b biosynthesis II (oxygen-independent): 3, 5
- sucrose degradation V (sucrose alpha-glucosidase): 3, 6
- superpathway of nicotine biosynthesis: 3, 3
- nicotine biosynthesis: 3, 3
- L-lyxose degradation: 3, 5
- L-lysine degradation X: 3, 7
- L-lysine degradation I: 3, 7
- conversion of succinate to propanoate: 3, 3
- NAD(P)/NADPH interconversion: 3, 22
- NAD biosynthesis from 2-amino-3-carboxymuconate semialdehyde: 3, 3
- aerobic respiration III (alternative oxidase pathway): 3, 31
- CMP-N-acetylneuraminate biosynthesis I (eukaryotes): 3, 3
- nitrate reduction X (dissimilatory, periplasmic): 3, 21
- tetrapyrrole biosynthesis II (from glycine): 3, 3
- L-citrulline degradation: 3, 7
- L-arginine degradation VI (arginase 2 pathway): 3, 2
- L-proline biosynthesis III: 3, 2
- L-serine biosynthesis I: 3, 7
- phosphatidylcholine acyl editing: 3, 5
- heme b biosynthesis V (aerobic): 3, 6
- cyanate degradation: 3, 5
- cinnamate and 3-hydroxycinnamate degradation to 2-hydroxypentadienoate: 3, 6
- L-ascorbate degradation III: 3, 0
- seleno-amino acid biosynthesis (plants): 3, 5
- indole-3-acetate biosynthesis II: 3, 12
- L-proline degradation I: 3, 1
- [2Fe-2S] iron-sulfur cluster biosynthesis: 3, 4
- L-serine degradation: 3, 3
- L-cysteine degradation II: 3, 2
- L-tryptophan degradation II (via pyruvate): 3, 1
- luteolin triglucuronide degradation: 3, 3
- biotin biosynthesis from 8-amino-7-oxononanoate III: 3, 3
- adeninyl adenosylcobamide biosynthesis from adenosylcobinamide-GDP: 3, 5
- benzimidazolyl adenosylcobamide biosynthesis from adenosylcobinamide-GDP: 3, 5
- 5-hydroxybenzimidazolyl adenosylcobamide biosynthesis from adenosylcobinamide-GDP: 3, 5
- 5-methoxybenzimidazolyl adenosylcobamide biosynthesis from adenosylcobinamide-GDP: 3, 5
- 5-methoxy-6-methylbenzimidazolyl adenosylcobamide biosynthesis from adenosylcobinamide-GDP: 3, 5
- 5-methylbenzimidazolyl adenosylcobamide biosynthesis from adenosylcobinamide-GDP: 3, 5
- 2-methyladeninyl adenosylcobamide biosynthesis from adenosylcobinamide-GDP: 3, 5
- urea degradation I: 3, 2
- pederin biosynthesis: 3, 2
- arsenic detoxification (yeast): 3, 3
- cytochrome c biogenesis (system I type): 3, 3
- dipyrromethane cofactor biosynthesis: 3, 1
- formaldehyde oxidation II (glutathione-dependent): 3, 3
- pyruvate fermentation to acetoin III: 3, 1
- spermine and spermidine degradation II: 3, 0
- phytate degradation I: 3, 3
- guanosine nucleotides degradation I: 3, 15
- uracil degradation III: 3, 2
- pyruvate decarboxylation to acetyl CoA: 3, 6
- queuosine biosynthesis: 3, 3
- fructoselysine and psicoselysine degradation: 3, 3
- muropeptide degradation: 3, 3
- methylphosphonate degradation I: 3, 8
- thiamine salvage II: 3, 4
- glycerol-3-phosphate shuttle: 2, 5
- quinate degradation I: 2, 2
- NADPH to cytochrome c oxidase via plastocyanin: 2, 3
- photosynthesis light reactions: 2, 2
- hydrogen production VI: 2, 11
- reductive acetyl coenzyme A pathway II (autotrophic methanogens): 2, 3
- carbon tetrachloride degradation II: 2, 3
- L-valine degradation III (oxidative Stickland reaction): 2, 2
- uracil degradation I (reductive): 2, 2
- tetrahydropteridine recycling: 2, 3
- nitrate reduction IV (dissimilatory): 2, 19
- assimilatory sulfate reduction I: 2, 4
- ascorbate glutathione cycle: 2, 1
- phosphopantothenate biosynthesis III (archaebacteria): 2, 2
- ubiquinol-9 biosynthesis (eukaryotic): 2, 2
- peptidoglycan biosynthesis III (mycobacteria): 2, 6
- plastoquinol-9 biosynthesis II: 2, 2
- streptomycin biosynthesis: 2, 4
- glycerol degradation V: 2, 2
- L-selenocysteine biosynthesis II (archaea and eukaryotes): 2, 2
- quinate degradation II: 2, 2
- 3-dehydroquinate biosynthesis I: 2, 4
- ketogenesis: 2, 5
- L-valine degradation I: 2, 2
- acyl carrier protein metabolism: 2, 5
- chitin degradation I (archaea): 2, 2
- chitin degradation III (Serratia): 2, 2
- vancomycin resistance I: 2, 3
- threo-tetrahydrobiopterin biosynthesis: 2, 3
- erythro-tetrahydrobiopterin biosynthesis I: 2, 3
- 5-oxo-L-proline metabolism: 2, 1
- gamma-glutamyl cycle: 2, 3
- CMP-legionaminate biosynthesis I: 2, 3
- superpathway of glycolysis and the Entner-Doudoroff pathway: 2, 2
- PWY-8254: 2, 1
- molybdenum cofactor biosynthesis: 2, 2
- L-threonine degradation IV: 2, 4
- 2-deoxy-D-ribose degradation I: 2, 6
- ethanol degradation I: 2, 10
- pyruvate fermentation to acetate III: 2, 2
- ethanol degradation III: 2, 2
- acetate and ATP formation from acetyl-CoA I: 2, 7
- acetoacetate degradation (to acetyl CoA): 2, 5
- pyruvate fermentation to (R)-acetoin I: 2, 7
- mevalonate pathway II (archaea): 2, 6
- methyl tert-butyl ether degradation: 2, 6
- mevalonate pathway IV (archaea): 2, 6
- isopropanol biosynthesis (engineered): 2, 5
- isoprene biosynthesis II (engineered): 2, 6
- mevalonate pathway III (archaea): 2, 6
- 2-deoxy-D-ribose degradation II: 2, 6
- mevalonate pathway I: 2, 6
- 2-methylpropene degradation: 2, 6
- (R)- and (S)-3-hydroxybutanoate biosynthesis (engineered): 2, 6
- acetyl-CoA fermentation to butanoate: 2, 7
- PWY66-429: 2, 5
- N-acetylneuraminate and N-acetylmannosamine degradation II: 2, 3
- L-cysteine biosynthesis I: 2, 4
- fatty acid beta-oxidation (peroxisome, yeast): 2, 5
- 4-aminobenzoate biosynthesis: 2, 5
- adenine and adenosine salvage II: 2, 2
- adenine and adenosine salvage I: 2, 2
- sulfate activation for sulfonation: 2, 3
- adenosine deoxyribonucleotides de novo biosynthesis: 2, 6
- L-arginine degradation III (arginine decarboxylase/agmatinase pathway): 2, 4
- putrescine biosynthesis I: 2, 4
- L-threonine degradation II: 2, 2
- L-alanine degradation I: 2, 4
- pyruvate fermentation to ethanol II: 2, 9
- trehalose degradation VI (periplasmic): 2, 6
- allantoin degradation to ureidoglycolate II (ammonia producing): 2, 2
- allantoin degradation to ureidoglycolate I (urea producing): 2, 2
- putrescine degradation IV: 2, 4
- putrescine degradation I: 2, 5
- ammonia oxidation III: 2, 1
- spermidine biosynthesis III: 2, 3
- nitric oxide biosynthesis II (mammals): 2, 3
- L-aspartate degradation II: 2, 9
- L-glutamate degradation II: 2, 5
- L-asparagine degradation III (mammalian): 2, 7
- superpathway of L-aspartate and L-asparagine biosynthesis: 2, 4
- spermidine biosynthesis II: 2, 6
- L-methionine biosynthesis IV: 2, 6
- platensimycin biosynthesis: 2, 6
- norspermidine biosynthesis: 2, 6
- grixazone biosynthesis: 2, 6
- 3-dehydroquinate biosynthesis II (archaea): 2, 6
- ectoine biosynthesis: 2, 6
- glycine betaine biosynthesis III (plants): 2, 2
- choline degradation IV: 2, 2
- choline degradation I: 2, 3
- glycine betaine biosynthesis I (Gram-negative bacteria): 2, 3
- PWY-8184: 2, 2
- L-isoleucine degradation I: 2, 4
- L-leucine degradation V (oxidative Stickland reaction): 2, 2
- L-leucine degradation I: 2, 2
- L-alanine biosynthesis I: 2, 2
- superoxide radicals degradation: 2, 5
- CMP phosphorylation: 2, 2
- citrate degradation: 2, 3
- cobalamin salvage (eukaryotic): 2, 3
- adenosylcobalamin biosynthesis from adenosylcobinamide-GDP II: 2, 2
- adenosylcobinamide-GDP biosynthesis from cobyrinate a,c-diamide: 2, 2
- starch degradation III: 2, 4
- homocysteine and cysteine interconversion: 2, 3
- pyrimidine ribonucleosides salvage III: 2, 4
- pyrimidine ribonucleosides salvage II: 2, 5
- pyrimidine ribonucleosides degradation: 2, 4
- Fe(II) oxidation: 2, 23
- methylglyoxal degradation VI: 2, 2
- purine deoxyribonucleosides salvage: 2, 1
- L-glucose degradation: 2, 3
- guanosine deoxyribonucleotides de novo biosynthesis I: 2, 6
- vibriobactin biosynthesis: 2, 5
- anguibactin biosynthesis: 2, 5
- acinetobactin biosynthesis: 2, 5
- bacillibactin biosynthesis: 2, 5
- sophorosyloxydocosanoate deacetylation: 2, 1
- formate to dimethyl sulfoxide electron transfer: 2, 13
- hydrogen to dimethyl sulfoxide electron transfer: 2, 19
- L-alanine degradation II (to D-lactate): 2, 3
- dTDP-alpha-D-mycaminose biosynthesis: 2, 3
- dTDP-L-mycarose biosynthesis: 2, 3
- dTDP-D-ravidosamine and dTDP-4-acetyl-D-ravidosamine biosynthesis: 2, 3
- dTDP-D-forosamine biosynthesis: 2, 3
- dTDP-6-deoxy-alpha-D-allose biosynthesis: 2, 3
- dTDP-3-acetamido-3,6-dideoxy-alpha-D-glucose biosynthesis: 2, 3
- dTDP-L-megosamine biosynthesis: 2, 3
- dTDP-beta-L-digitoxose biosynthesis: 2, 3
- dTDP-L-olivose biosynthesis: 2, 3
- dTDP-3-acetamido-alpha-D-fucose biosynthesis: 2, 3
- dTDP-beta-L-4-epi-vancosamine biosynthesis: 2, 3
- dTDP-D-beta-fucofuranose biosynthesis: 2, 3
- dTDP-D-olivose, dTDP-D-oliose and dTDP-D-mycarose biosynthesis: 2, 3
- pyrimidine deoxyribonucleotides dephosphorylation: 2, 2
- methyl ketone biosynthesis (engineered): 2, 2
- unsaturated, even numbered fatty acid beta-oxidation: 2, 2
- colibactin biosynthesis: 2, 5
- polyphosphate metabolism: 2, 6
- flavin biosynthesis IV (mammalian): 2, 1
- 5,6-dimethylbenzimidazole biosynthesis I (aerobic): 2, 7
- nitrate reduction III (dissimilatory): 2, 20
- formate to trimethylamine N-oxide electron transfer: 2, 8
- formate to nitrite electron transfer: 2, 9
- stellatic acid biosynthesis: 2, 1
- sucrose degradation I (sucrose phosphotransferase): 2, 29
- lactate biosynthesis (archaea): 2, 3
- nicotine degradation I (pyridine pathway): 2, 3
- 4-aminobutanoate degradation I: 2, 3
- 4-aminobutanoate degradation III: 2, 3
- 4-aminobutanoate degradation II: 2, 3
- pectin degradation II: 2, 2
- tetrahydrofolate salvage from 5,10-methenyltetrahydrofolate: 2, 3
- Escherichia coli serotype O:85/Salmonella enterica serotype O:17 O antigen biosynthesis: 2, 2
- Escherichia coli serotype O:1B/Salmonella enterica serotype O:42 O antigen biosynthesis: 2, 2
- Salmonella enterica serotype O:54 O antigen biosynthesis: 2, 2
- UDP-alpha-D-glucose biosynthesis I: 2, 5
- trehalose degradation II (cytosolic): 2, 9
- trehalose degradation V: 2, 10
- GDP-glucose biosynthesis: 2, 10
- trehalose degradation I (low osmolarity): 2, 8
- L-idonate degradation: 2, 3
- sorbitol biosynthesis II: 2, 2
- N-acetylglucosamine degradation I: 2, 3
- L-glutamate biosynthesis I: 2, 15
- glutathione-peroxide redox reactions: 2, 2
- glutathione biosynthesis: 2, 3
- glycerol degradation II: 2, 2
- glycerol degradation I: 2, 5
- ethylene glycol degradation: 2, 2
- glycolate and glyoxylate degradation II: 2, 5
- glycerophosphodiester degradation: 2, 6
- methylglyoxal degradation I: 2, 4
- mono-trans, poly-cis decaprenyl phosphate biosynthesis: 2, 3
- 6-hydroxymethyl-dihydropterin diphosphate biosynthesis IV (Plasmodium): 2, 3
- guanine and guanosine salvage II: 2, 4
- guanine and guanosine salvage: 2, 3
- tetrahydromethanopterin biosynthesis: 2, 3
- 6-hydroxymethyl-dihydropterin diphosphate biosynthesis II (Methanocaldococcus): 2, 3
- L-methionine biosynthesis III: 2, 4